One subsystem of Automatically generated model for Zebrafish-Skin-het - Zebrafish-Skin-het (SimonLammmm/ad-pd-retinoid), a genome-scale metabolic model of an organism or community that the file does not name: 22 reactions.
The model file names no subsystems; reactions are grouped by the subsystem or pathway that their identifiers have in BiGG, VMH, KEGG or MetaCyc, so a group may be only a fragment of its pathway.

reaction | equation | compartment | EC | gene rule | PMID
ATP:UDP phosphotransferase [nuclear membrane] | ATP + UDP <=> ADP + UTP | cytoplasm | 2.7.4.6 | - | -
UTP:cytidine 5'-phosphotransferase [cytosol] | UTP + Cytidine => UDP + CMP | cytoplasm | 2.7.1.48 | - | -
Uridine triphosphate pyrophosphohydrolase [cytosol] | H2O + UTP => Diphosphate + UMP | cytoplasm | 3.6.1.19 | - | -
ATP:UDP phosphotransferase [mitochondrial inner membrane] | ATP + UDP <=> ADP + UTP | mitochondrial matrix | 2.7.4.6 | - | -
GTP:cytidine 5'-phosphotransferase [cytosol] | GTP + Cytidine => GDP + CMP | cytoplasm | 2.7.1.48 | - | -
CTP phosphohydrolase [plasma membrane] | H2O + CTP => Phosphate + CDP | extracellular space | 3.6.1.5 | - | -
CDP phosphohydrolase [plasma membrane] | H2O + CDP => Phosphate + CMP | extracellular space | 3.6.1.5 | - | -
ATP:CDP phosphotransferase [nuclear membrane] | ATP + CDP <=> ADP + CTP | cytoplasm | 2.7.4.6 | - | -
ATP:CDP phosphotransferase [mitochondrial inner membrane] | ATP + CDP <=> ADP + CTP | mitochondrial matrix | 2.7.4.6 | - | -
ITP:uridine 5'-phosphotransferase [cytosol] | ITP + Uridine => IDP + UMP | cytoplasm | 2.7.1.48 | - | -
ATP:thymidine 5'-phosphotransferase [mitochondria] | ATP + Thymidine => ADP + DTMP | mitochondrial matrix | 2.7.1.21 | - | -
(S)-dihydroorotate:quinone oxidoreductase [cytosol] | (S)-Dihydroorotate [cytoplasm] + Ubiquinone [mitochondrial matrix] => Orotate [cytoplasm] + Ubiquinol [mitochondrial matrix] | several | 1.3.5.2 | - | -
ATP:dTDP phosphotransferase [nuclear membrane] | ATP + DTDP <=> ADP + DTTP | cytoplasm | 2.7.4.6 | - | -
ATP:dTDP phosphotransferase [mitochondrial inner membrane] | ATP + DTDP <=> ADP + DTTP | mitochondrial matrix | 2.7.4.6 | - | -
dTTP nucleotidohydrolase [plasma membrane] | H2O + DTTP => Phosphate + DTDP | extracellular space | 3.6.1.5 | - | -
dTDP phosphohydrolase [plasma membrane] | H2O + DTDP => Phosphate + DTMP | extracellular space | 3.6.1.5 | - | -
Thymidylate 5'-phosphohydrolase [plasma membrane] | H2O + DTMP => Phosphate + Thymidine | extracellular space | 3.1.3.5 | - | -
ATP:deoxyuridine 5'-phosphotransferase [mitochondria] | ATP + Deoxyuridine => ADP + DUMP | mitochondrial matrix | 2.7.1.21 | - | -
ATP:dCDP phosphotransferase [nuclear membrane] | ATP + DCDP <=> ADP + DCTP | cytoplasm | 2.7.4.6 | - | -
ATP:dCDP phosphotransferase [mitochondrial inner membrane] | ATP + DCDP <=> ADP + DCTP | mitochondrial matrix | 2.7.4.6 | - | -
ATP:dUDP phosphotransferase [nuclear membrane] | ATP + DUDP <=> ADP + DUTP | cytoplasm | 2.7.4.6 | - | -
ATP:dUDP phosphotransferase [mitochondrial inner membrane] | ATP + DUDP <=> ADP + DUTP | mitochondrial matrix | 2.7.4.6 | - | -

Subsystem: Pyrimidine metabolism